AGORA2 Escherichia coli KTE160: O-glycan degradation
Organism: Escherichia coli KTE160
5 reactions and 3 genes.

1. GD1b synthase (GD1BS)
   CMP-N-acetyl-beta-neuraminate(2-) + ganglioside GM1 <-> CMP + GD1b + H+  (cytosol)
   Genes: WKE_RS20555 or WP_000347211.1

2. GD2 synthase (GD2S)
   N-Acetyl-D-galactosaminyl-1,4-beta-N-acetylneuraminyl-2,3-alpha-D- galactosyl-1,4-beta-D-glucosylceramide + CMP-N-acetyl-beta-neuraminate(2-) <-> CMP + GD2 + H+  (cytosol)
   Genes: WKE_RS20555 or WP_000347211.1

3. GQ1 synthase (GQ1S)
   CMP-N-acetyl-beta-neuraminate(2-) + GT1a <-> CMP + GQ1 + H+  (cytosol)
   Genes: WP_000347211.1 or WKE_RS20555

4. GT1b synthase (GT1BS)
   CMP-N-acetyl-beta-neuraminate(2-) + N-acetylneuraminosyl-D-galactosyl-N-acetyl-D-galactosaminyl-(N-acetylneuraminosyl)-D-galactosyl-D-glucosylceramide dianion <-> CMP + GT1b + H+  (cytosol)
   Genes: WKE_RS20555 or WP_000347211.1

5. Sialidase, Cytosol (Neu2) (NEU23)
   GT1b + H2O -> N-acetylneuraminate + GD1b  (cytosol)
   Genes: WP_000871498.1